Staphylococcus_aureus_subsp._aureus_Mu3_SEED_model (yw595/SEED): Butanol Biosynthesis
Organism: Staphylococcus aureus subsp. aureus Mu3
3 reactions and 4 genes.

reaction | equation | compartment | EC | gene rule | PMID
(S)-3-Hydroxybutanoyl-CoA hydro-lyase | (S)-3-Hydroxybutyryl-CoA <-> H2O + Crotonyl-CoA | cytosol | 4.2.1.17 | peg.210 | -
Butanoyl-CoA:(acceptor) 2,3-oxidoreductase | NADH + H+ + Crotonyl-CoA -> NAD + Butyryl-CoA | cytosol | 1.3.1.44 | (peg.2098) or (peg.156) | -
Acetyl-CoA:formate C-acetyltransferase | Acetyl-CoA + Formate <-> CoA + Pyruvate | cytosol | 2.3.1.54 | peg.204 | -

Genes: peg.2098, peg.156, peg.210, peg.204